# Biosynthesis of cofactors - Clostridium sp. OS1-26
KEGG pathway cloo01240
Organism: Clostridium sp. OS1-26 (Prokaryotes > Bacteria > Clostridia > Clostridium)
The steps and any description are KEGG's general ones. This genome's genes are matched to them by orthology.
Only part of this genome's gene assignments is listed here.
Class: Pathway map

## Adenine ribonucleotide biosynthesis, IMP => ADP,ATP (module M00049, complete in this genome)
(1) IMP => N6-(1,2-Dicarboxyethyl)-AMP. Reaction R01135.
(2) N6-(1,2-Dicarboxyethyl)-AMP => AMP. N6-(1,2-Dicarboxyethyl)-AMP <=> Fumarate + AMP (R01083, EC 4.3.2.2). Catalysed by adenylosuccinate lyase: purB (RCG18_28140).
(3) AMP => ADP. Reaction R00127 or R00333.
(4) ADP => ATP. ATP + NDP <=> ADP + Nucleoside triphosphate (R00331, EC 2.7.4.6). Catalysed by nucleoside-diphosphate kinase: ndk (RCG18_20750).

## Heme biosynthesis, archaea, siroheme => heme (module M00847, complete in this genome)
(1) Siroheme => 12,18-Didecarboxysiroheme. Reaction R12000.
(2) 12,18-Didecarboxysiroheme <=> Fe-coproporphyrin III (R12001). Catalysed by Fe-coproporphyrin III synthase: nirJ1 (RCG18_20715).
(3) Fe-coproporphyrin III => Heme. Fe-coproporphyrin III + 2 S-Adenosyl-L-methionine <=> Heme + 2 CO2 + 2 5'-Deoxyadenosine + 2 L-Methionine (R12002, EC 1.3.98.6). Catalysed by AdoMet-dependent heme synthase: nirJ2 (RCG18_20720).

## Cobalamin biosynthesis, cobyrinate a,c-diamide => cobalamin (module M00122, partly present)
(1) Cob(II)yrinate a,c diamide => Adenosyl cobyrinate a,c diamide. Reaction R12184.
(2) Adenosyl cobyrinate a,c diamide => Adenosyl cobyrinate hexaamide. Reaction R05225.
(3) Adenosyl cobyrinate hexaamide => Adenosyl cobinamide. ATP + Adenosyl cobyrinate hexaamide + (R)-1-Aminopropan-2-ol <=> ADP + Orthophosphate + Adenosyl cobinamide (R07302, EC 6.3.1.10). Catalysed by adenosylcobinamide-phosphate synthase: cbiB (RCG18_11005).
(4) Adenosyl cobinamide => Adenosyl cobinamide phosphate. Adenosyl cobinamide + ATP <=> Adenosyl cobinamide phosphate + ADP (R05221, EC 2.7.1.156). Catalysed by adenosylcobinamide kinase / adenosylcobinamide-phosphate guanylyltransferase: cobU (RCG18_04350). Alternatively: Adenosyl cobinamide + GTP <=> Adenosyl cobinamide phosphate + GDP (R06558, EC 2.7.1.156). Catalysed by adenosylcobinamide kinase / adenosylcobinamide-phosphate guanylyltransferase: cobU.
Alternative to steps 3-4: Adenosyl cobyrinate hexaamide => Adenosyl cobinamide phosphate. Adenosyl cobyrinate hexaamide + D-1-Aminopropan-2-ol O-phosphate + ATP <=> Adenosyl cobinamide phosphate + ADP + Orthophosphate (R06529, EC 6.3.1.10). Catalysed by adenosylcobinamide-phosphate synthase: cbiB.
(5) Adenosyl cobinamide phosphate => Adenosine-GDP-cobinamide. Adenosyl cobinamide phosphate + GTP <=> Adenosine-GDP-cobinamide + Diphosphate (R05222, EC 2.7.7.62). Catalysed by adenosylcobinamide kinase / adenosylcobinamide-phosphate guanylyltransferase: cobU.
(6) New starting compound: Dimethylbenzimidazole => N1-(5-Phospho-alpha-D-ribosyl)-5,6-dimethylbenzimidazole. Nicotinate D-ribonucleotide + Dimethylbenzimidazole <=> Nicotinate + N1-(5-Phospho-alpha-D-ribosyl)-5,6-dimethylbenzimidazole + H+ (R04148, EC 2.4.2.21). Catalysed by nicotinate-nucleotide--dimethylbenzimidazole phosphoribosyltransferase: cobT (RCG18_11065).
(7) N1-(5-Phospho-alpha-D-ribosyl)-5,6-dimethylbenzimidazole => alpha-Ribazole. N1-(5-Phospho-alpha-D-ribosyl)-5,6-dimethylbenzimidazole + H2O <=> alpha-Ribazole + Orthophosphate (R04594, EC 3.1.3.73). Catalysed by alpha-ribazole phosphatase: cobC (RCG18_04360).
(8) Adenosine-GDP-cobinamide + alpha-Ribazole => Cobamide coenzyme. Cobamide coenzyme + GMP <=> Adenosine-GDP-cobinamide + alpha-Ribazole (R05223, EC 2.7.8.26). Catalysed by adenosylcobinamide-GDP ribazoletransferase: cobS (RCG18_04355).

## Thiamine biosynthesis, prokaryotes, AIR (+ DXP/tyrosine) => TMP/TPP (module M00127, partly present)
(1) Sulfur-carrier protein => Adenylyl-[sulfur-carrier protein]. Sulfur-carrier protein + ATP <=> Adenylyl-[sulfur-carrier protein] + Diphosphate (R07459, EC 2.7.7.73). Catalysed by sulfur carrier protein ThiS adenylyltransferase: thiF (RCG18_20770).
(2) Adenylyl-[sulfur-carrier protein] => Thiocarboxy-[sulfur-carrier protein]. [Enzyme]-S-sulfanylcysteine + Adenylyl-[sulfur-carrier protein] + Reduced acceptor <=> AMP + Thiocarboxy-[sulfur-carrier protein] + [Enzyme]-cysteine + Acceptor (R07461, EC 2.8.1.4). Catalysed by tRNA uracil 4-sulfurtransferase: thiI (RCG18_11945).
(3) New starting compound: L-Tyrosine => Iminoglycine. L-Tyrosine + S-Adenosyl-L-methionine + Reduced acceptor <=> Iminoglycine + 4-Cresol + 5'-Deoxyadenosine + L-Methionine + Acceptor (R10246, EC 4.1.99.19). Catalysed by 2-iminoacetate synthase: hydG (RCG18_11610), thiH (RCG18_20780).
(4) 1-Deoxy-D-xylulose 5-phosphate + Iminoglycine + Thiocarboxy-[sulfur-carrier protein] => 2-[(2R,5Z)-2-Carboxy-4-methylthiazol-5(2H)-ylidene]ethyl phosphate. 1-Deoxy-D-xylulose 5-phosphate + Iminoglycine + Thiocarboxy-[sulfur-carrier protein] <=> 2-[(2R,5Z)-2-Carboxy-4-methylthiazol-5(2H)-ylidene]ethyl phosphate + Sulfur-carrier protein + 2 H2O (R10247, EC 2.8.1.10). Catalysed by thiazole synthase: RCG18_20775.
(5) 2-[(2R,5Z)-2-Carboxy-4-methylthiazol-5(2H)-ylidene]ethyl phosphate => 2-(2-Carboxy-4-methylthiazol-5-yl)ethyl phosphate. Reaction R09977.
(6) New starting compound: Aminoimidazole ribotide => 4-Amino-2-methyl-5-(phosphooxymethyl)pyrimidine. Aminoimidazole ribotide + S-Adenosyl-L-methionine <=> 4-Amino-2-methyl-5-(phosphooxymethyl)pyrimidine + 5'-Deoxyadenosine + L-Methionine + Formate + CO (R03472, EC 4.1.99.17). Catalysed by phosphomethylpyrimidine synthase: thiC (RCG18_01490).
(7) 4-Amino-2-methyl-5-(phosphooxymethyl)pyrimidine => 4-Amino-5-hydroxymethyl-2-methylpyrimidine diphosphate. ATP + 4-Amino-2-methyl-5-(phosphooxymethyl)pyrimidine <=> ADP + 4-Amino-5-hydroxymethyl-2-methylpyrimidine diphosphate (R04509, EC 2.7.4.7). Catalysed by hydroxymethylpyrimidine/phosphomethylpyrimidine kinase: thiD (RCG18_10880).
(8) 4-Amino-5-hydroxymethyl-2-methylpyrimidine diphosphate + 2-(2-Carboxy-4-methylthiazol-5-yl)ethyl phosphate => Thiamin monophosphate. Reaction R10712.
(9) Thiamin monophosphate => Thiamin diphosphate. Reaction R00617.

## Menaquinone biosynthesis, chorismate (+ polyprenyl-PP) => menaquinol (module M00116, partly present)
(1) Chorismate <=> Isochorismate. Reaction R01717.
(2) Isochorismate => 2-Succinyl-5-enolpyruvyl-6-hydroxy-3-cyclohexene-1-carboxylate. Isochorismate + 2-Oxoglutarate <=> 2-Succinyl-5-enolpyruvyl-6-hydroxy-3-cyclohexene-1-carboxylate + CO2 (R08165, EC 2.2.1.9). Catalysed by 2-succinyl-5-enolpyruvyl-6-hydroxy-3-cyclohexene-1-carboxylate synthase: menD (RCG18_22475).
(3) 2-Succinyl-5-enolpyruvyl-6-hydroxy-3-cyclohexene-1-carboxylate => (1R,6R)-6-Hydroxy-2-succinylcyclohexa-2,4-diene-1-carboxylate. 2-Succinyl-5-enolpyruvyl-6-hydroxy-3-cyclohexene-1-carboxylate <=> (1R,6R)-6-Hydroxy-2-succinylcyclohexa-2,4-diene-1-carboxylate + Pyruvate (R08166, EC 4.2.99.20). Catalysed by 2-succinyl-6-hydroxy-2,4-cyclohexadiene-1-carboxylate synthase: menH (RCG18_22470).
(4) (1R,6R)-6-Hydroxy-2-succinylcyclohexa-2,4-diene-1-carboxylate => 2-Succinylbenzoate. 2-Succinylbenzoate + H2O <=> (1R,6R)-6-Hydroxy-2-succinylcyclohexa-2,4-diene-1-carboxylate (R04031, EC 4.2.1.113). Catalysed by o-succinylbenzoate synthase: menC (RCG18_22455).
(5) 2-Succinylbenzoate => 2-Succinylbenzoyl-CoA. ATP + 2-Succinylbenzoate + CoA <=> AMP + Diphosphate + 2-Succinylbenzoyl-CoA (R04030, EC 6.2.1.26). Catalysed by o-succinylbenzoate---CoA ligase: menE (RCG18_22460).
(6) 2-Succinylbenzoyl-CoA => 1,4-Dihydroxy-2-naphthoyl-CoA. 2-Succinylbenzoyl-CoA <=> 1,4-Dihydroxy-2-naphthoyl-CoA + H2O (R07263, EC 4.1.3.36). Catalysed by naphthoate synthase: menB (RCG18_22465).
(7) 1,4-Dihydroxy-2-naphthoyl-CoA => 1,4-Dihydroxy-2-naphthoate. 1,4-Dihydroxy-2-naphthoyl-CoA + H2O <=> 1,4-Dihydroxy-2-naphthoate + CoA (R07262, EC 3.1.2.28). Catalysed by 1,4-dihydroxy-2-naphthoyl-CoA hydrolase: RCG18_22450.
(8) 1,4-Dihydroxy-2-naphthoate + all-trans-Polyprenyl diphosphate => Demethylmenaquinol. Reaction R10757.
(9) Demethylmenaquinol => Menaquinol. Reaction R09736.

## Heme biosynthesis, plants and bacteria, glutamate => heme (module M00121, partly present)
(1) L-Glutamate => L-Glutamyl-tRNA(Glu). tRNA(Glu) + L-Glutamate + ATP <=> L-Glutamyl-tRNA(Glu) + Diphosphate + AMP (R05578, EC 6.1.1.17). Catalysed by glutamyl-tRNA synthetase: gltX (RCG18_23680), gltX (RCG18_25310).
(2) L-Glutamyl-tRNA(Glu) => (S)-4-Amino-5-oxopentanoate. L-Glutamyl-tRNA(Glu) + NADPH + H+ <=> (S)-4-Amino-5-oxopentanoate + tRNA(Glu) + NADP+ (R04109, EC 1.2.1.70). Catalysed by glutamyl-tRNA reductase: hemA (RCG18_11030).
(3) (S)-4-Amino-5-oxopentanoate => 5-Aminolevulinate. Reaction R02272.
(4) 5-Aminolevulinate => Porphobilinogen. 2 5-Aminolevulinate <=> Porphobilinogen + 2 H2O (R00036, EC 4.2.1.24). Catalysed by porphobilinogen synthase: hemB (RCG18_11050).
(5) Porphobilinogen => Hydroxymethylbilane. 4 Porphobilinogen + H2O <=> Hydroxymethylbilane + 4 Ammonia (R00084, EC 2.5.1.61). Catalysed by hydroxymethylbilane synthase: hemC (RCG18_11040).
(6) Hydroxymethylbilane => Uroporphyrinogen III. Hydroxymethylbilane <=> Uroporphyrinogen III + H2O (R03165, EC 4.2.1.75). Catalysed by uroporphyrinogen III methyltransferase / synthase: cobA (RCG18_11045).
(7) Uroporphyrinogen III => Coproporphyrinogen III. Reaction R03197.
(8) Coproporphyrinogen III => Protoporphyrinogen IX. Reaction R03220 or R06895.
(9) Protoporphyrinogen IX => Protoporphyrin. Reaction R03222 or R09489 or R12605.
(10) Protoporphyrin => Heme. Reaction R00310.

## NAD biosynthesis, aspartate => quinolinate => NAD (module M00115, partly present)
(1) L-Aspartate => Iminoaspartate. Reaction R00481 or R07410 or R07407.
(2) Iminoaspartate => Quinolinate. Quinolinate + 2 H2O + Orthophosphate <=> Iminoaspartate + Glycerone phosphate (R04292, EC 2.5.1.72). Catalysed by quinolinate synthase: nadA (RCG18_11590).
(3) Quinolinate => Nicotinate D-ribonucleotide. Nicotinate D-ribonucleotide + Diphosphate + CO2 <=> Quinolinate + 5-Phospho-alpha-D-ribose 1-diphosphate (R03348, EC 2.4.2.19). Catalysed by nicotinate-nucleotide pyrophosphorylase (carboxylating): nadC (RCG18_11580).
(4) Nicotinate D-ribonucleotide => Deamino-NAD+. ATP + Nicotinate D-ribonucleotide <=> Diphosphate + Deamino-NAD+ (R03005, EC 2.7.7.18). Catalysed by nicotinate-nucleotide adenylyltransferase: nadD (RCG18_02705).
(5) Deamino-NAD+ => NAD+. ATP + Deamino-NAD+ + Ammonia <=> AMP + Diphosphate + NAD+ (R00189, EC 6.3.1.5). Catalysed by NAD+ synthase: nadE (RCG18_23470).

## Pyrimidine ribonucleotide biosynthesis, UMP => UDP/UTP,CDP/CTP (module M00052, partly present)
(1) UMP <=> UDP. ATP + UMP <=> ADP + UDP (R00158, EC 2.7.4.22). Catalysed by uridylate kinase: pyrH (RCG18_28325).
(2) UDP <=> UTP. ATP + UDP <=> ADP + UTP (R00156, EC 2.7.4.6). Catalysed by nucleoside-diphosphate kinase: ndk.
(3) UTP => CTP. Reaction R00571 or R00573.
(4) CTP <=> CDP. ATP + CDP <=> ADP + CTP (R00570, EC 2.7.4.6). Catalysed by nucleoside-diphosphate kinase: ndk.

## Lipoic acid biosynthesis, plants and bacteria, octanoyl-ACP => dihydrolipoyl-E2/H (module M00881, partly present)
(1) Octanoyl-[acp] => [Lipoyl-carrier protein E2]-N6-octanoyl-L-lysine. Reaction R12427.
(2) [Lipoyl-carrier protein E2]-N6-octanoyl-L-lysine => Enzyme N6-(dihydrolipoyl)lysine. [Lipoyl-carrier protein E2]-N6-octanoyl-L-lysine + [Fe-S] cluster scaffold protein carrying a [4Fe-4S]2+ cluster + 2 S-Adenosyl-L-methionine + 2 Reduced [2Fe-2S] ferredoxin + 8 H+ <=> Enzyme N6-(dihydrolipoyl)lysine + [Fe-S] cluster scaffold protein + 2 Hydrogen sulfide + 4 Fe2+ + 2 L-Methionine + 2 5'-Deoxyadenosine + 2 Oxidized [2Fe-2S] ferredoxin (R12423, EC 2.8.1.8). Catalysed by lipoyl synthase: lipA (RCG18_10790).
(3) From the substrate of step 1: Octanoyl-[acp] => [Glycine cleavage system H]-N6-octanoyl-L-lysine. Reaction R12428.
(4) [Glycine cleavage system H]-N6-octanoyl-L-lysine => Dihydrolipoylprotein. [Glycine cleavage system H]-N6-octanoyl-L-lysine + [Fe-S] cluster scaffold protein carrying a [4Fe-4S]2+ cluster + 2 S-Adenosyl-L-methionine + 2 Reduced [2Fe-2S] ferredoxin + 8 H+ <=> Dihydrolipoylprotein + [Fe-S] cluster scaffold protein + 2 Hydrogen sulfide + 4 Fe2+ + 2 L-Methionine + 2 5'-Deoxyadenosine + 2 Oxidized [2Fe-2S] ferredoxin (R12424, EC 2.8.1.8). Catalysed by lipoyl synthase: lipA.

## Further reactions
Uroporphyrinogen III => Precorrin 2. 2 S-Adenosyl-L-methionine + Uroporphyrinogen III <=> 2 S-Adenosyl-L-homocysteine + Precorrin 2 (R03194, EC 2.1.1.107). Catalysed by uroporphyrinogen III methyltransferase / synthase: cobA.
Cobalt-factor III => Cobalt-precorrin 4. S-Adenosyl-L-methionine + Cobalt-factor III + Reduced acceptor <=> S-Adenosyl-L-homocysteine + Cobalt-precorrin 4 + Acceptor (R11580, EC 2.1.1.272). Catalysed by precorrin-3B C17-methyltransferase / cobalt-factor III methyltransferase: cobJ (RCG18_11105).
Cobalt-precorrin 4 => Cobalt-precorrin 5A. Cobalt-precorrin 4 + S-Adenosyl-L-methionine <=> Cobalt-precorrin 5A + S-Adenosyl-L-homocysteine (R05810, EC 2.1.1.271). Catalysed by precorrin-4/cobalt-precorrin-4 C11-methyltransferase: cobM (RCG18_11095).
Cobalt-precorrin 5A => Cobalt-precorrin 5B. Cobalt-precorrin 5A + H2O <=> Cobalt-precorrin 5B + Acetaldehyde (R07772, EC 3.7.1.12). Catalysed by cobalt-precorrin 5A hydrolase: cbiG (RCG18_11100).
Cobalt-precorrin 5B => Cobalt-precorrin 6. Cobalt-precorrin 5B + S-Adenosyl-L-methionine <=> Cobalt-precorrin 6 + S-Adenosyl-L-homocysteine (R07773, EC 2.1.1.195). Catalysed by cobalt-precorrin-5B (C1)-methyltransferase: cbiD (RCG18_11075).
Cobalt-precorrin 7 => Cobalt-precorrin 8. Cobalt-precorrin 7 + S-Adenosyl-L-methionine <=> Cobalt-precorrin 8 + S-Adenosyl-L-homocysteine (R07775, EC 2.1.1.289). Catalysed by cobalt-precorrin-7 (C5)-methyltransferase: cbiE (RCG18_11080).
Precorrin 3B => Precorrin 4. S-Adenosyl-L-methionine + Precorrin 3B <=> S-Adenosyl-L-homocysteine + Precorrin 4 (R05180, EC 2.1.1.131). Catalysed by precorrin-3B C17-methyltransferase / cobalt-factor III methyltransferase: cobJ.
Precorrin 4 => Precorrin 5. S-Adenosyl-L-methionine + Precorrin 4 <=> S-Adenosyl-L-homocysteine + Precorrin 5 (R05181, EC 2.1.1.133). Catalysed by precorrin-4/cobalt-precorrin-4 C11-methyltransferase: cobM.
Malonyl-[acp] methyl ester => 3-Ketoglutaryl-[acp] methyl ester. Malonyl-[acp] methyl ester + Malonyl-[acyl-carrier protein] <=> 3-Ketoglutaryl-[acp] methyl ester + CO2 + Acyl-carrier protein (R10115, EC 2.3.1.179). Catalysed by 3-oxoacyl-[acyl-carrier-protein] synthase II: fabF (RCG18_06860), fabF (RCG18_23105).
3-Hydroxyglutaryl-[acp] methyl ester => Enoylglutaryl-[acp] methyl ester. 3-Hydroxyglutaryl-[acp] methyl ester <=> Enoylglutaryl-[acp] methyl ester + H2O (R10117, EC 4.2.1.59). Catalysed by 3-hydroxyacyl-[acyl-carrier-protein] dehydratase: RCG18_23015.
Glutaryl-[acp] methyl ester => 3-Ketopimeloyl-[acp] methyl ester. Glutaryl-[acp] methyl ester + Malonyl-[acyl-carrier protein] <=> 3-Ketopimeloyl-[acp] methyl ester + CO2 + Acyl-carrier protein (R10119, EC 2.3.1.179). Catalysed by 3-oxoacyl-[acyl-carrier-protein] synthase II: fabF.
3-Hydroxypimeloyl-[acp] methyl ester => Enoylpimeloyl-[acp] methyl ester. 3-Hydroxypimeloyl-[acp] methyl ester <=> Enoylpimeloyl-[acp] methyl ester + H2O (R10121, EC 4.2.1.59). Catalysed by 3-hydroxyacyl-[acyl-carrier-protein] dehydratase: RCG18_23015.
GTP => 2,5-Diamino-6-(5-phospho-D-ribosylamino)pyrimidin-4(3H)-one. GTP + 4 H2O <=> Formate + 2,5-Diamino-6-(5-phospho-D-ribosylamino)pyrimidin-4(3H)-one + 2 Orthophosphate (R00425, EC 3.5.4.25). Catalysed by 3,4-dihydroxy 2-butanone 4-phosphate synthase / GTP cyclohydrolase II: RCG18_02045.
2,5-Diamino-6-(5-phospho-D-ribosylamino)pyrimidin-4(3H)-one => 5-Amino-6-(5'-phosphoribosylamino)uracil. 2,5-Diamino-6-(5-phospho-D-ribosylamino)pyrimidin-4(3H)-one + H2O <=> 5-Amino-6-(5'-phosphoribosylamino)uracil + Ammonia (R03459, EC 3.5.4.26). Catalysed by diaminohydroxyphosphoribosylaminopyrimidine deaminase / 5-amino-6-(5-phosphoribosylamino)uracil reductase: ribD (RCG18_02055).
5-Amino-6-(5'-phosphoribosylamino)uracil => 5-Amino-6-(5'-phospho-D-ribitylamino)uracil. 5-Amino-6-(5'-phospho-D-ribitylamino)uracil + NADP+ <=> 5-Amino-6-(5'-phosphoribosylamino)uracil + NADPH + H+ (R03458, EC 1.1.1.193). Catalysed by diaminohydroxyphosphoribosylaminopyrimidine deaminase / 5-amino-6-(5-phosphoribosylamino)uracil reductase: ribD.
D-Ribulose 5-phosphate => L-3,4-Dihydroxybutan-2-one 4-phosphate. D-Ribulose 5-phosphate <=> L-3,4-Dihydroxybutan-2-one 4-phosphate + Formate (R07281, EC 4.1.99.12). Catalysed by 3,4-dihydroxy 2-butanone 4-phosphate synthase / GTP cyclohydrolase II: RCG18_02045.
5-Amino-6-(1-D-ribitylamino)uracil + L-3,4-Dihydroxybutan-2-one 4-phosphate => 6,7-Dimethyl-8-(D-ribityl)lumazine. 5-Amino-6-(1-D-ribitylamino)uracil + L-3,4-Dihydroxybutan-2-one 4-phosphate <=> 6,7-Dimethyl-8-(D-ribityl)lumazine + 2 H2O + Orthophosphate (R04457, EC 2.5.1.78). Catalysed by 6,7-dimethyl-8-ribityllumazine synthase: ribE (RCG18_02040).
3-Hydroxy-L-kynurenine => 3-Hydroxyanthranilate. 3-Hydroxy-L-kynurenine + H2O <=> 3-Hydroxyanthranilate + L-Alanine (R02668, EC 3.7.1.3). Catalysed by kynureninase: kynU (RCG18_20160).
D-Fructose 6-phosphate => D-Mannose 6-phosphate. D-Mannose 6-phosphate <=> D-Fructose 6-phosphate (R00772, EC 5.3.1.8). Catalysed by mannose-6-phosphate isomerase: manA (RCG18_27770).
6-(Hydroxymethyl)-7,8-dihydropterin => Dihydropteroate. 6-(Hydroxymethyl)-7,8-dihydropterin + 4-Aminobenzoate <=> Dihydropteroate + H2O (R03066, EC 2.5.1.15). Catalysed by dihydropteroate synthase: folP (RCG18_11655).
6-Hydroxymethyl-7,8-dihydropterin diphosphate => Dihydropteroate. 6-Hydroxymethyl-7,8-dihydropterin diphosphate + 4-Aminobenzoate <=> Diphosphate + Dihydropteroate (R03067, EC 2.5.1.15). Catalysed by dihydropteroate synthase: folP.
D-Glucose 1-phosphate => UDP-glucose. UTP + D-Glucose 1-phosphate <=> Diphosphate + UDP-glucose (R00289, EC 2.7.7.9). Catalysed by UTP--glucose-1-phosphate uridylyltransferase: galU (RCG18_03375), galU (RCG18_20235).
3-Methyl-2-oxobutanoic acid => 2-Dehydropantoate. 5,10-Methylenetetrahydrofolate + 3-Methyl-2-oxobutanoic acid + H2O <=> Tetrahydrofolate + 2-Dehydropantoate (R01226, EC 2.1.2.11). Catalysed by 3-methyl-2-oxobutanoate hydroxymethyltransferase: panB (RCG18_11785), panB (RCG18_19560).
Pantetheine 4'-phosphate => Dephospho-CoA. ATP + Pantetheine 4'-phosphate <=> Diphosphate + Dephospho-CoA (R03035, EC 2.7.7.3). Catalysed by pantetheine-phosphate adenylyltransferase: coaD (RCG18_16610), coaD (RCG18_28500).
Carbamoyl phosphate => N-Carbamoyl-L-aspartate. Carbamoyl phosphate + L-Aspartate <=> Orthophosphate + N-Carbamoyl-L-aspartate (R01397, EC 2.1.3.2). Catalysed by aspartate carbamoyltransferase catalytic subunit: pyrB (RCG18_04505).
Orotate + 5-Phospho-alpha-D-ribose 1-diphosphate => Orotidine 5'-phosphate. Orotidine 5'-phosphate + Diphosphate <=> Orotate + 5-Phospho-alpha-D-ribose 1-diphosphate (R01870, EC 2.4.2.10). Catalysed by orotate phosphoribosyltransferase: pyrE (RCG18_04475).
Orotidine 5'-phosphate => UMP. Orotidine 5'-phosphate <=> UMP + CO2 (R00965, EC 4.1.1.23). Catalysed by orotidine-5'-phosphate decarboxylase: pyrF (RCG18_04490).
Dethiobiotin => Biotin. Dethiobiotin + Sulfur donor + 2 S-Adenosyl-L-methionine + 2 e- + 2 H+ <=> Biotin + 2 L-Methionine + 2 5'-Deoxyadenosine (R01078, EC 2.8.1.6). Catalysed by biotin synthase: hydE (RCG18_05345).
(R)-Pantoate + beta-Alanine => Pantothenate. ATP + (R)-Pantoate + beta-Alanine <=> AMP + Diphosphate + Pantothenate (R02473, EC 6.3.2.1). Catalysed by pantoate--beta-alanine ligase: panC (RCG18_19565).
Dephospho-CoA => CoA. ATP + Dephospho-CoA <=> ADP + CoA (R00130, EC 2.7.1.24). Catalysed by dephospho-CoA kinase: coaE (RCG18_02915).
GTP => (8S)-3',8-Cyclo-7,8-dihydroguanosine 5'-triphosphate. GTP + S-Adenosyl-L-methionine + Reduced acceptor <=> (8S)-3',8-Cyclo-7,8-dihydroguanosine 5'-triphosphate + 5'-Deoxyadenosine + L-Methionine + Acceptor (R09394, EC 4.1.99.22). Catalysed by GTP 3',8-cyclase: moaA (RCG18_06760), moaA (RCG18_10700).
(8S)-3',8-Cyclo-7,8-dihydroguanosine 5'-triphosphate => Precursor Z. (8S)-3',8-Cyclo-7,8-dihydroguanosine 5'-triphosphate + H2O <=> Precursor Z + Diphosphate (R11372, EC 4.6.1.17). Catalysed by cyclic pyranopterin monophosphate synthase: moaC (RCG18_21430).
Tetrahydrofolate => 5,10-Methylenetetrahydrofolate. 5,10-Methylenetetrahydrofolate + Glycine + H2O <=> Tetrahydrofolate + L-Serine (R00945, EC 2.1.2.1). Catalysed by glycine hydroxymethyltransferase: glyA (RCG18_00410), glyA (RCG18_11485).
D-Ribose 5-phosphate + D-Glyceraldehyde 3-phosphate + L-Glutamine => Pyridoxal phosphate. D-Ribose 5-phosphate + D-Glyceraldehyde 3-phosphate + L-Glutamine <=> Pyridoxal phosphate + L-Glutamate + 3 H2O + Orthophosphate (R10089, EC 4.3.3.6). Catalysed by pyridoxal 5'-phosphate synthase pdxS subunit: pdxS (RCG18_25715); pyridoxal 5'-phosphate synthase pdxT subunit: pdxT (RCG18_25710).
Chorismate => 4-Amino-4-deoxychorismate. Chorismate + L-Glutamine <=> 4-Amino-4-deoxychorismate + L-Glutamate (R01716, EC 2.6.1.85). Catalysed by para-aminobenzoate synthetase component I: pabB (RCG18_11645).
4-Amino-4-deoxychorismate => 4-Aminobenzoate. 4-Amino-4-deoxychorismate <=> 4-Aminobenzoate + Pyruvate (R05553, EC 4.1.3.38). Catalysed by 4-amino-4-deoxychorismate lyase: RCG18_11650.
GTP => 7,8-Dihydroneopterin 3'-triphosphate. GTP + H2O <=> 7,8-Dihydroneopterin 3'-triphosphate + Formate (R00424, EC 3.5.4.16). Catalysed by GTP cyclohydrolase IA: folE (RCG18_09685), folE (RCG18_17390).
7,8-Dihydroneopterin 3'-triphosphate => 6-Pyruvoyltetrahydropterin. 7,8-Dihydroneopterin 3'-triphosphate <=> 6-Pyruvoyltetrahydropterin + Triphosphate (R04286, EC 4.2.3.12). Catalysed by 6-pyruvoyltetrahydropterin/6-carboxytetrahydropterin synthase: queD (RCG18_17400).
4-Amino-5-hydroxymethyl-2-methylpyrimidine => 4-Amino-2-methyl-5-(phosphooxymethyl)pyrimidine. ATP + 4-Amino-5-hydroxymethyl-2-methylpyrimidine <=> ADP + 4-Amino-2-methyl-5-(phosphooxymethyl)pyrimidine (R03471, EC 2.7.1.49). Catalysed by hydroxymethylpyrimidine/phosphomethylpyrimidine kinase: thiD.
5-(2-Hydroxyethyl)-4-methylthiazole => 4-Methyl-5-(2-phosphooxyethyl)thiazole. ATP + 5-(2-Hydroxyethyl)-4-methylthiazole <=> ADP + 4-Methyl-5-(2-phosphooxyethyl)thiazole (R04448, EC 2.7.1.50). Catalysed by hydroxyethylthiazole kinase: thiM (RCG18_10875), thiM (RCG18_15715).
Enzyme N6-(dihydrolipoyl)lysine <=> Enzyme N6-(lipoyl)lysine. Enzyme N6-(dihydrolipoyl)lysine + NAD+ <=> Enzyme N6-(lipoyl)lysine + NADH + H+ (R07618, EC 1.8.1.4). Catalysed by dihydrolipoyl dehydrogenase: lpdA (RCG18_05055), lpdA (RCG18_08840).
L-Methionine => S-Adenosyl-L-methionine. Orthophosphate + Diphosphate + S-Adenosyl-L-methionine <=> ATP + L-Methionine + H2O (R00177, EC 2.5.1.6). Catalysed by S-adenosylmethionine synthetase: metK (RCG18_08305).
Octanoic acid => [Lipoyl-carrier protein E2]-N6-octanoyl-L-lysine. ATP + Octanoic acid + Lipoyl-carrier protein E2 <=> [Lipoyl-carrier protein E2]-N6-octanoyl-L-lysine + AMP + Diphosphate (R12429, EC 6.3.1.20). Catalysed by lipoate---protein ligase: RCG18_08845.

## Modules complete in this genome
Adenine ribonucleotide biosynthesis, IMP => ADP,ATP (M00049)
Coenzyme A biosynthesis, pantothenate => CoA (M00120)
Heme biosynthesis, archaea, siroheme => heme (M00847)
Pyridoxal phosphate biosynthesis, R5P + glyceraldehyde-3P + glutamine => pyridoxal-P (M00916)
